Cardiolipin Biosynthesis CL(18:0/20:4(5Z,8Z,11Z,14Z)/14:0/16:1(9Z)) (SMP0335281)

Organism: Mus musculus
Category: Metabolite Pathway / Metabolic

Description:
Cardiolipin (CL) is an important component of the inner mitochondrial membrane where it constitutes about 20% of the total lipid composition. It is essential for the optimal function of numerous enzymes that are involved in mitochondrial energy metabolism (Wikipedia). Cardiolipin biosynthesis occurs mainly in the mitochondria, but there also exists an alternative synthesis route for CDP-diacylglycerol that takes place in the endoplasmic reticulum. This second route may supplement this pathway. All membrane-localized enzymes are coloured dark green in the image. First, dihydroxyacetone phosphate (or glycerone phosphate) from glycolysis is used by the cytosolic enzyme glycerol-3-phosphate dehydrogenase [NAD(+)] to synthesize sn-glycerol 3-phosphate. Second, the mitochondrial outer membrane enzyme glycerol-3-phosphate acyltransferase esterifies an acyl-group to the sn-1 position of sn-glycerol 3-phosphate to form 1-acyl-sn-glycerol 3-phosphate (lysophosphatidic acid or LPA). Third, the enzyme 1-acyl-sn-glycerol-3-phosphate acyltransferase converts LPA into phosphatidic acid (PA or 1,2-diacyl-sn-glycerol 3-phosphate) by esterifying an acyl-group to the sn-2 position of the glycerol backbone. PA is then transferred to the inner mitochondrial membrane to continue cardiolipin synthesis. Fourth, magnesium-dependent phosphatidate cytidylyltransferase catalyzes the conversion of PA into CDP-diacylglycerol. Fifth, CDP-diacylglycerol--glycerol-3-phosphate 3-phosphatidyltransferase synthesizes phosphatidylglycerophosphate (PGP). Sixth, phosphatidylglycerophosphatase and protein-tyrosine phosphatase dephosphorylates PGP to form phosphatidylglycerol (PG). Last, cardiolipin synthase catalyzes the synthesis of cardiolipin by transferring a phosphatidyl group from a second CDP-diacylglycerol to PG. It requires a divalent metal cation cofactor.

References:
PMID 3027100, PMID 3755721, PMID 3015943, PMID 1721057, PMID 16682971, PMID 16141072